Metabolic pathways - Metapseudomonas otitidis (part 7 of 10)
KEGG pathway poj01100
Organism: Metapseudomonas otitidis (Prokaryotes > Bacteria > other Gammaproteobacteria > Metapseudomonas)
Genes are placed on KEGG's reference pathway by orthology. The organism may not use every step.

## Further reactions
- Thiamin monophosphate <=> Thiamine. Thiamin monophosphate + H2O <=> Thiamine + Orthophosphate (R02135, EC 3.1.3.100). Catalysed by ribosome biogenesis GTPase / thiamine phosphate phosphatase: rsgA (PtoMrB4_50750).
- UDP-N-acetyl-alpha-D-glucosamine <=> UDP-2-acetamido-2,6-dideoxy-beta-L-arabino-hexos-4-ulose. UDP-N-acetyl-alpha-D-glucosamine <=> UDP-2-acetamido-2,6-dideoxy-beta-L-arabino-hexos-4-ulose + H2O (R09697, EC 4.2.1.115). Catalysed by UDP-N-acetylglucosamine 4,6-dehydratase: pseB (PtoMrB4_36570).
- L-Threonine <=> 2-Oxobutanoate. L-Threonine <=> 2-Oxobutanoate + Ammonia (R00996, EC 4.3.1.19). Catalysed by threonine dehydratase: ilvA1_1, ilvA1_2; L-serine/L-threonine ammonia-lyase: PtoMrB4_31540.
- 7,8-Dihydroneopterin 3'-triphosphate <=> 6-Pyruvoyltetrahydropterin. 7,8-Dihydroneopterin 3'-triphosphate <=> 6-Pyruvoyltetrahydropterin + Triphosphate (R04286, EC 4.2.3.12). Catalysed by 6-pyruvoyltetrahydropterin/6-carboxytetrahydropterin synthase: PtoMrB4_19490.
- Ammonia <=> L-Glutamine. ATP + L-Glutamate + Ammonia <=> ADP + Orthophosphate + L-Glutamine (R00253, EC 6.3.1.2). Catalysed by glutamine synthetase: PtoMrB4_02770, spuB (PtoMrB4_02790), PtoMrB4_05730, PtoMrB4_36760, PtoMrB4_44100, glnA (PtoMrB4_52720), PtoMrB4_55410.
- Pseudaminic acid <=> CMP-pseudaminic acid. Pseudaminic acid + CTP <=> CMP-pseudaminic acid + Diphosphate (R09843, EC 2.7.7.81). Catalysed by pseudaminic acid cytidylyltransferase: rkpN (PtoMrB4_36540).
- L-Aspartate 4-semialdehyde <=> L-2,4-Diaminobutanoate. L-Glutamate + L-Aspartate 4-semialdehyde <=> 2-Oxoglutarate + L-2,4-Diaminobutanoate (R06977, EC 2.6.1.76). Catalysed by diaminobutyrate-2-oxoglutarate transaminase: pvdH (PtoMrB4_30960).
- Propanoyl-CoA <=> Propenoyl-CoA. Electron-transferring flavoprotein + Propanoyl-CoA <=> Reduced electron-transferring flavoprotein + Propenoyl-CoA (R04432, EC 1.3.8.1). Catalysed by butyryl-CoA dehydrogenase: PtoMrB4_27220.
- 3-Oxopropanoate <=> Acetyl-CoA. 3-Oxopropanoate + CoA + NAD+ <=> Acetyl-CoA + CO2 + NADH + H+ (R00705, EC 1.2.1.18, 1.2.1.27). Catalysed by malonate-semialdehyde dehydrogenase (acetylating) / methylmalonate-semialdehyde dehydrogenase: PtoMrB4_24490, bauC (PtoMrB4_49710).
- 3-Oxopropanoate <=> Acetyl-CoA. 3-Oxopropanoate + CoA + NADP+ <=> Acetyl-CoA + CO2 + NADPH + H+ (R00706, EC 1.2.1.18). Catalysed by malonate-semialdehyde dehydrogenase (acetylating) / methylmalonate-semialdehyde dehydrogenase: PtoMrB4_24490, bauC.
- O-Phospho-L-homoserine <=> L-Threonine. O-Phospho-L-homoserine + H2O <=> L-Threonine + Orthophosphate (R01466, EC 4.2.3.1). Catalysed by threonine synthase: thrC_1 (PtoMrB4_25550), thrC_2 (PtoMrB4_44950).
- Reduced FMN <=> FMN. Reduced FMN + NAD+ <=> FMN + NADH + H+ (R05705, EC 1.5.1.36). Catalysed by 4-hydroxyphenylacetate 3-hydroxylase, reductase component: PtoMrB4_16910.
- 1-Dephospho-KDO2-lipid A <=> 1-PEtN-KDO2-lipid A. Phosphatidylethanolamine + 1-Dephospho-KDO2-lipid A <=> Diacylglycerol + 1-PEtN-KDO2-lipid A (R12202, EC 2.7.8.43). Catalysed by lipid A ethanolaminephosphotransferase: PtoMrB4_35030.
- 8-Amino-7-(carboxyamino)nonanoate <=> Dethiobiotin. 8-Amino-7-(carboxyamino)nonanoate + ATP <=> Dethiobiotin + ADP + Orthophosphate (R12934, EC 6.3.3.3). Catalysed by dethiobiotin synthetase: bioD.
- CDP-4-dehydro-6-deoxy-D-glucose <=> CDP-4-dehydro-3,6-dideoxy-D-glucose. CDP-4-dehydro-3,6-dideoxy-D-glucose + NAD+ + H2O <=> CDP-4-dehydro-6-deoxy-D-glucose + NADH + H+ (R03391, EC 1.17.1.1). Catalysed by CDP-4-dehydro-6-deoxyglucose reductase, E3: PtoMrB4_02400.
- CDP-4-dehydro-6-deoxy-D-glucose <=> CDP-4-dehydro-3,6-dideoxy-D-glucose. CDP-4-dehydro-3,6-dideoxy-D-glucose + NADP+ + H2O <=> CDP-4-dehydro-6-deoxy-D-glucose + NADPH + H+ (R03392, EC 1.17.1.1). Catalysed by CDP-4-dehydro-6-deoxyglucose reductase, E3: PtoMrB4_02400.
- 1D-myo-Inositol 3-phosphate <=> myo-Inositol. 1D-myo-Inositol 3-phosphate + H2O <=> myo-Inositol + Orthophosphate (R01187, EC 3.1.3.25). Catalysed by myo-inositol-1(or 4)-monophosphatase: suhB (PtoMrB4_45590).
- N-Acetylputrescine <=> N4-Acetylaminobutanal. N-Acetylputrescine + H2O + Oxygen <=> N4-Acetylaminobutanal + Ammonia + Hydrogen peroxide (R04025, EC 1.4.3.4). Catalysed by monoamine oxidase: PtoMrB4_00340, PtoMrB4_04030, PtoMrB4_28410.
- gamma-Glutamyl-gamma-aminobutyraldehyde <=> 4-(L-gamma-Glutamylamino)butanoate. gamma-Glutamyl-gamma-aminobutyraldehyde + NAD+ + H2O <=> 4-(L-gamma-Glutamylamino)butanoate + NADH + H+ (R07417, EC 1.2.1.99). Catalysed by 4-(gamma-glutamylamino)butanal dehydrogenase: PtoMrB4_49230.
- gamma-Glutamyl-gamma-aminobutyraldehyde <=> 4-(L-gamma-Glutamylamino)butanoate. gamma-Glutamyl-gamma-aminobutyraldehyde + NADP+ + H2O <=> 4-(L-gamma-Glutamylamino)butanoate + NADPH + H+ (R07418, EC 1.2.1.99). Catalysed by 4-(gamma-glutamylamino)butanal dehydrogenase: PtoMrB4_49230.
- (S)-Malate <=> Pyruvate + CO2. (S)-Malate + NADP+ <=> Pyruvate + CO2 + NADPH + H+ (R00216, EC 1.1.1.40). Catalysed by malate dehydrogenase (oxaloacetate-decarboxylating)(NADP+): PtoMrB4_52100.
- UDP-alpha-D-galactose <=> UDP-glucose. UDP-glucose <=> UDP-alpha-D-galactose (R00291, EC 5.1.3.2). Catalysed by UDP-glucose 4-epimerase: PtoMrB4_01230, PtoMrB4_08250.
- sn-Glycerol 3-phosphate <=> 1-Acyl-sn-glycerol 3-phosphate. sn-Glycerol 3-phosphate + Acyl-CoA <=> 1-Acyl-sn-glycerol 3-phosphate + CoA (R00851, EC 2.3.1.15). Catalysed by glycerol-3-phosphate O-acyltransferase: plsB (PtoMrB4_14040).
- 1-Acyl-sn-glycerol 3-phosphate <=> Phosphatidate. Phosphatidate + CoA <=> 1-Acyl-sn-glycerol 3-phosphate + Acyl-CoA (R02241, EC 2.3.1.51). Catalysed by 1-acyl-sn-glycerol-3-phosphate acyltransferase: lptA_1 (PtoMrB4_00060), parF (PtoMrB4_35290), plsC (PtoMrB4_40570).
- (S)-1-Pyrroline-5-carboxylate <=> L-Proline. L-Proline + NAD+ <=> (S)-1-Pyrroline-5-carboxylate + NADH + H+ (R01248, EC 1.5.1.2). Catalysed by pyrroline-5-carboxylate reductase: proC.
- N6-Hydroxy-L-lysine <=> N6-Acetyl-N6-hydroxy-L-lysine. Acetyl-CoA + N6-Hydroxy-L-lysine <=> CoA + N6-Acetyl-N6-hydroxy-L-lysine (R03168, EC 2.3.1.102). Catalysed by acetyl CoA:N6-hydroxylysine acetyl transferase: PtoMrB4_26010.
- Prephenate <=> 3-(4-Hydroxyphenyl)pyruvate. Prephenate + NAD+ <=> 3-(4-Hydroxyphenyl)pyruvate + CO2 + NADH + H+ (R01728, EC 1.3.1.12). Catalysed by cyclohexadieny/prephenate dehydrogenase / 3-phosphoshikimate 1-carboxyvinyltransferase: aroA.
- 4-Aminobutanoate <=> Succinate semialdehyde. 4-Aminobutanoate + 2-Oxoglutarate <=> Succinate semialdehyde + L-Glutamate (R01648, EC 2.6.1.19). Catalysed by 5-aminovalerate/4-aminobutyrate aminotransferase: davT.
- Succinate semialdehyde <=> Succinate. Succinate semialdehyde + NAD+ + H2O <=> Succinate + NADH + H+ (R00713, EC 1.2.1.16). Catalysed by succinate-semialdehyde dehydrogenase / glutarate-semialdehyde dehydrogenase: davD_1, gabD, davD_2, davD_3.
- Succinate semialdehyde <=> Succinate. Succinate semialdehyde + NADP+ + H2O <=> Succinate + NADPH + H+ (R00714, EC 1.2.1.16, 1.2.1.79). Catalysed by succinate-semialdehyde dehydrogenase / glutarate-semialdehyde dehydrogenase: davD_1, gabD, davD_2, davD_3.
- L-Ornithine <=> D-Ornithine (R00672, EC 5.1.1.10). Catalysed by amino-acid racemase: PtoMrB4_51650.
- L-Arogenate <=> L-Phenylalanine. L-Arogenate <=> L-Phenylalanine + H2O + CO2 (R00691, EC 4.2.1.51). Catalysed by chorismate mutase / prephenate dehydratase: pheA.
- 2-Amino-4,5-dihydroxy-6-oxo-7-(phosphooxy)heptanoate <=> 3-Amino-4-hydroxybenzoate. 2-Amino-4,5-dihydroxy-6-oxo-7-(phosphooxy)heptanoate <=> 3-Amino-4-hydroxybenzoate + Orthophosphate + 2 H2O (R10469, EC 4.1.99.20). Catalysed by 3-amino-4-hydroxybenzoic acid synthase: PtoMrB4_11000.
- L-Ornithine <=> Putrescine. L-Ornithine <=> Putrescine + CO2 (R00670, EC 4.1.1.17). Catalysed by ornithine decarboxylase: speC (PtoMrB4_11410).
- Hexadecanoic acid <=> Palmitoyl-CoA. ATP + Hexadecanoic acid + CoA <=> AMP + Palmitoyl-CoA + Diphosphate (R01280, EC 6.2.1.3). Catalysed by long-chain-fatty-acid---CoA ligase: PtoMrB4_08510, fadD2 (PtoMrB4_14950), fadD1 (PtoMrB4_14960), PtoMrB4_16470, PtoMrB4_22030, PtoMrB4_42230.
- Ubiquinone + NADH + H+ => Ubiquinol + NAD+. Ubiquinone + NADH + H+ + 4 H+ <=> Ubiquinol + NAD+ + 4 H+ (R11945, EC 7.1.1.2). Catalysed by NADH-quinone oxidoreductase subunit A: nuoA (PtoMrB4_21710); NADH-quinone oxidoreductase subunit B: nuoB (PtoMrB4_21700); NADH-quinone oxidoreductase subunit E: nuoE (PtoMrB4_21680); NADH-quinone oxidoreductase subunit F: nuoF (PtoMrB4_21670); NADH-quinone oxidoreductase subunit G: nuoG (PtoMrB4_21660); NADH-quinone oxidoreductase subunit H: nuoH (PtoMrB4_21650); NADH-quinone oxidoreductase subunit I: nuoI (PtoMrB4_21640); NADH-quinone oxidoreductase subunit J: nuoJ (PtoMrB4_21630); NADH-quinone oxidoreductase subunit K: nuoK (PtoMrB4_21620); NADH-quinone oxidoreductase subunit L: nuoL (PtoMrB4_21610); NADH-quinone oxidoreductase subunit M: nuoM (PtoMrB4_21600); NADH-quinone oxidoreductase subunit N: nuoN (PtoMrB4_21590); NADH-quinone oxidoreductase subunit C/D: nuoC (PtoMrB4_21690).
- D-Ribose 5-phosphate <=> 5-Phospho-alpha-D-ribose 1-diphosphate. ATP + D-Ribose 5-phosphate <=> AMP + 5-Phospho-alpha-D-ribose 1-diphosphate (R01049, EC 2.7.6.1). Catalysed by ribose-phosphate pyrophosphokinase: prs (PtoMrB4_47640).
- Thiosulfate <=> Sulfate. Thiosulfate + 5 H2O + 8 Ferricytochrome c <=> 2 Sulfate + 8 Ferrocytochrome c + 10 H+ (R10151). Catalysed by sulfur-oxidizing protein SoxY: PtoMrB4_16690.
- 2-Oxoadipate <=> Glutaryl-CoA. 2-Oxoadipate + CoA + NAD+ <=> Glutaryl-CoA + CO2 + NADH + H+ (R01933, EC 1.2.1.-). Catalysed by dihydrolipoyl dehydrogenase: lpdG; 2-oxoglutarate dehydrogenase E2 component (dihydrolipoamide succinyltransferase): sucB.
- 3-Dehydroshikimate <=> 3,4-Dihydroxybenzoate. 3-Dehydroshikimate <=> 3,4-Dihydroxybenzoate + H2O (R01627, EC 4.2.1.118). Catalysed by 3-dehydroshikimate dehydratase: PtoMrB4_30550.
- Malonyl-[acyl-carrier protein] + Hexadecanoyl-[acp] <=> 3-Oxostearoyl-[acp]. Hexadecanoyl-[acp] + Malonyl-[acyl-carrier protein] <=> 3-Oxostearoyl-[acp] + Acyl-carrier protein + CO2 (R07762, EC 2.3.1.179, 2.3.1.41). Catalysed by 3-oxoacyl-[acyl-carrier-protein] synthase I: fabB, PtoMrB4_30450, PtoMrB4_51910; 3-oxoacyl-[acyl-carrier-protein] synthase II: fabF, PtoMrB4_51940.
- 3-Oxostearoyl-[acp] <=> (3R)-3-Hydroxyoctadecanoyl-[acyl-carrier protein]. 3-Oxostearoyl-[acp] + NADPH + H+ <=> (3R)-3-Hydroxyoctadecanoyl-[acyl-carrier protein] + NADP+ (R07763, EC 1.1.1.100). Catalysed by 3-oxoacyl-[acyl-carrier protein] reductase: PtoMrB4_07280, speA_2, PtoMrB4_29760, PtoMrB4_39560, fabG_1, fabG_2.
- (3R)-3-Hydroxyoctadecanoyl-[acyl-carrier protein] <=> (2E)-Octadecenoyl-[acp]. (3R)-3-Hydroxyoctadecanoyl-[acyl-carrier protein] <=> (2E)-Octadecenoyl-[acp] + H2O (R07764, EC 2.3.1.-, 4.2.1.-). Catalysed by 3-hydroxyacyl-[acyl-carrier-protein] dehydratase: fabZ.
- (2E)-Octadecenoyl-[acp] <=> Octadecanoyl-[acyl-carrier protein]. (2E)-Octadecenoyl-[acp] + NADH + H+ <=> Octadecanoyl-[acyl-carrier protein] + NAD+ (R07765, EC 1.3.1.9). Catalysed by enoyl-[acyl-carrier protein] reductase I: fabI.
- Retinol <=> Retinal. Retinol + NAD+ <=> Retinal + NADH + H+ (R02124, EC 1.1.1.1). Catalysed by S-(hydroxymethyl)glutathione dehydrogenase / alcohol dehydrogenase: adhC (PtoMrB4_43370); alcohol dehydrogenase, propanol-preferring: adhA (PtoMrB4_54980).
- CoA <=> Acyl-carrier protein. CoA + Apo-[acyl-carrier protein] <=> Adenosine 3',5'-bisphosphate + Acyl-carrier protein (R01625, EC 2.7.8.7). Catalysed by enterobactin synthetase component D / holo-[acyl-carrier protein] synthase: PtoMrB4_15830.
- Acyl-carrier protein <=> Pantetheine 4'-phosphate. Acyl-carrier protein + H2O <=> Pantetheine 4'-phosphate + Apo-[acyl-carrier protein] (R01623, EC 3.1.4.14). Catalysed by acyl carrier protein phosphodiesterase: PtoMrB4_12980.
- Pantetheine 4'-phosphate <=> Dephospho-CoA. Dephospho-CoA + H2O <=> Pantetheine 4'-phosphate + AMP (R03036, EC 3.6.1.9). Catalysed by nucleoside triphosphate diphosphatase: PtoMrB4_42870.
- Acetoacetyl-CoA <=> Acetoacetate. Succinyl-CoA + Acetoacetate <=> Succinate + Acetoacetyl-CoA (R00410, EC 2.8.3.5). Catalysed by 3-oxoacid CoA-transferase subunit A: dhcA (PtoMrB4_21820); 3-oxoacid CoA-transferase subunit B: dhcB (PtoMrB4_21830).
- Acetoacetyl-CoA <=> Acetoacetate. ATP + Acetoacetate + CoA <=> AMP + Diphosphate + Acetoacetyl-CoA (R01357, EC 6.2.1.16). Catalysed by acetoacetyl-CoA synthetase: PtoMrB4_33730.
- Acetoacetyl-CoA <=> (S)-3-Hydroxybutanoyl-CoA. (S)-3-Hydroxybutanoyl-CoA + NADP+ <=> Acetoacetyl-CoA + NADPH + H+ (R01976, EC 1.1.1.157). Catalysed by 3-hydroxybutyryl-CoA dehydrogenase: PtoMrB4_25170, PtoMrB4_43990.
- (S)-3-Hydroxybutanoyl-CoA <=> (R)-3-Hydroxybutanoyl-CoA (R03276, EC 5.1.2.3). Catalysed by 3-hydroxyacyl-CoA dehydrogenase / enoyl-CoA hydratase / 3-hydroxybutyryl-CoA epimerase: PtoMrB4_20700; 3-hydroxyacyl-CoA dehydrogenase / enoyl-CoA hydratase / 3-hydroxybutyryl-CoA epimerase / enoyl-CoA isomerase: fadB.
- (R)-3-Hydroxybutanoyl-CoA <=> Poly-beta-hydroxybutyrate. n (R)-3-Hydroxybutanoyl-CoA <=> Poly-beta-hydroxybutyrate + n CoA (R04254, EC 2.3.1.304). Catalysed by poly[(R)-3-hydroxyalkanoate] polymerase subunit PhaC: phaC1 (PtoMrB4_52190), phaC2 (PtoMrB4_52210).
- Crotonoyl-CoA <=> Butanoyl-CoA. Butanoyl-CoA + NAD+ <=> Crotonoyl-CoA + NADH + H+ (R01171, EC 1.3.1.44). Catalysed by enoyl-[acyl-carrier protein] reductase / trans-2-enoyl-CoA reductase (NAD+): fabV.
- 3-Oxopropanoate <=> beta-Alanine. L-Alanine + 3-Oxopropanoate <=> Pyruvate + beta-Alanine (R00907, EC 2.6.1.18). Catalysed by beta-alanine--pyruvate transaminase: bauA (PtoMrB4_49730).
- Propanoyl-CoA <=> Propanoyl phosphate. Propanoyl-CoA + Orthophosphate <=> Propanoyl phosphate + CoA (R00921, EC 2.3.1.8). Catalysed by phosphate acetyltransferase: pta.
- Propanoyl-CoA <=> 2-Methylacetoacetyl-CoA. Propanoyl-CoA + Acetyl-CoA <=> CoA + 2-Methylacetoacetyl-CoA (R00927, EC 2.3.1.16). Catalysed by acetyl-CoA acyltransferase: fadA, PtoMrB4_40880.
- Propanoyl-CoA <=> Enzyme N6-(S-propyldihydrolipoyl)lysine. Propanoyl-CoA + Enzyme N6-(dihydrolipoyl)lysine <=> CoA + Enzyme N6-(S-propyldihydrolipoyl)lysine (R10998, EC 2.3.1.168). Catalysed by 2-oxoisovalerate dehydrogenase E2 component (dihydrolipoyl transacylase): PtoMrB4_46550.
- Fumarate <=> L-Aspartate. L-Aspartate <=> Fumarate + Ammonia (R00490, EC 4.3.1.1). Catalysed by aspartate ammonia-lyase: aspA (PtoMrB4_55000).
- L-Glutamate <=> L-Glutamine. L-Glutamine + H2O <=> L-Glutamate + Ammonia (R00256, EC 3.5.1.2, 6.3.5.5). Catalysed by glutaminase: glsA (PtoMrB4_18080); carbamoyl-phosphate synthase large subunit: carB; carbamoyl-phosphate synthase small subunit: carA.
- 2-Oxoglutaramate <=> 2-Oxoglutarate. 2-Oxoglutaramate + H2O <=> 2-Oxoglutarate + Ammonia (R00269, EC 3.5.1.3). Catalysed by omega-amidase: PtoMrB4_45380.
- L-Glutamate <=> D-Glutamate (R00260, EC 5.1.1.3). Catalysed by glutamate racemase: murI (PtoMrB4_47560).
- 2-Oxoglutarate <=> L-Glutamate. 2 L-Glutamate + NADP+ <=> L-Glutamine + 2-Oxoglutarate + NADPH + H+ (R00114, EC 1.4.1.13). Catalysed by glutamate synthase (NADPH) large chain: gltB; glutamate synthase (NADPH) small chain: gltD.
- L-Glutamate <=> (S)-1-Pyrroline-5-carboxylate. (S)-1-Pyrroline-5-carboxylate + NAD+ + 2 H2O <=> L-Glutamate + NADH + H+ (R00707, EC 1.2.1.88). Catalysed by RHH-type transcriptional regulator, proline utilization regulon repressor / proline dehydrogenase / delta 1-pyrroline-5-carboxylate dehydrogenase: PtoMrB4_20240.
- 2-Oxoglutarate <=> L-Glutamate. L-Glutamate + NAD+ + H2O <=> 2-Oxoglutarate + Ammonia + NADH + H+ (R00243, EC 1.4.1.2). Catalysed by glutamate dehydrogenase: gdhB (PtoMrB4_39790).
- Glyoxylate <=> 2-Hydroxy-3-oxopropanoate. 2 Glyoxylate <=> 2-Hydroxy-3-oxopropanoate + CO2 (R00013, EC 4.1.1.47). Catalysed by tartronate-semialdehyde synthase: gcl (PtoMrB4_35780).
- (4R)-4-Hydroxy-2-oxoglutarate <=> L-erythro-4-Hydroxyglutamate. L-erythro-4-Hydroxyglutamate + 2-Oxoglutarate <=> (4R)-4-Hydroxy-2-oxoglutarate + L-Glutamate (R05052, EC 2.6.1.1). Catalysed by aspartate aminotransferase: phhC.
- L-erythro-4-Hydroxyglutamate <=> L-1-Pyrroline-3-hydroxy-5-carboxylate. L-1-Pyrroline-3-hydroxy-5-carboxylate + NAD+ + 2 H2O <=> L-erythro-4-Hydroxyglutamate + NADH + H+ (R04444, EC 1.2.1.88). Catalysed by RHH-type transcriptional regulator, proline utilization regulon repressor / proline dehydrogenase / delta 1-pyrroline-5-carboxylate dehydrogenase: PtoMrB4_20240.
- L-erythro-4-Hydroxyglutamate <=> L-1-Pyrroline-3-hydroxy-5-carboxylate. L-1-Pyrroline-3-hydroxy-5-carboxylate + NADP+ + 2 H2O <=> L-erythro-4-Hydroxyglutamate + NADPH + H+ (R04445, EC 1.2.1.88). Catalysed by RHH-type transcriptional regulator, proline utilization regulon repressor / proline dehydrogenase / delta 1-pyrroline-5-carboxylate dehydrogenase: PtoMrB4_20240.
- L-erythro-4-Hydroxyglutamate <=> L-4-Hydroxyglutamate semialdehyde. L-erythro-4-Hydroxyglutamate + NADH + H+ <=> L-4-Hydroxyglutamate semialdehyde + NAD+ + H2O (R05051, EC 1.2.1.88). Catalysed by RHH-type transcriptional regulator, proline utilization regulon repressor / proline dehydrogenase / delta 1-pyrroline-5-carboxylate dehydrogenase: PtoMrB4_20240.
- Glycolaldehyde <=> Glycolate. Glycolaldehyde + NAD+ + H2O <=> Glycolate + NADH + H+ (R01333, EC 1.2.1.21). Catalysed by lactaldehyde dehydrogenase / glycolaldehyde dehydrogenase: aldA (PtoMrB4_31300).
- Pyridoxine <=> Pyridoxine phosphate. ATP + Pyridoxine <=> ADP + Pyridoxine phosphate (R01909, EC 2.7.1.35). Catalysed by pyridoxine kinase: pdxY (PtoMrB4_55460).
- Hydroxypyruvate <=> 2-Hydroxy-3-oxopropanoate (R01394, EC 5.3.1.22). Catalysed by hydroxypyruvate isomerase: PtoMrB4_14820, PtoMrB4_35790.
- Glycine <=> L-Threonine. L-Threonine <=> Glycine + Acetaldehyde (R00751, EC 4.1.2.48). Catalysed by threonine aldolase: ltaE (PtoMrB4_04780), PtoMrB4_40010.
- Ammonia <=> Carbamoyl phosphate. ATP + Ammonia + HCO3- <=> ADP + Carbamoyl phosphate + H2O (R00150, EC 2.7.2.2). Catalysed by carbamate kinase: arcC (PtoMrB4_53290).
- alpha-Aminopropiononitrile <=> Alanine. alpha-Aminopropiononitrile + 2 H2O <=> Alanine + Ammonia (R03542, EC 3.5.5.1). Catalysed by nitrilase: PtoMrB4_31590.
- gamma-Amino-gamma-cyanobutanoate <=> Glutamate. gamma-Amino-gamma-cyanobutanoate + 2 H2O <=> Glutamate + Ammonia (R01887, EC 3.5.5.1). Catalysed by nitrilase: PtoMrB4_31590.
- Oxaloacetate <=> Pyruvate. Oxaloacetate <=> Pyruvate + CO2 (R00217, EC 4.1.1.112). Catalysed by oxaloacetate decarboxylase: PtoMrB4_50070.
- Pyruvate <=> (S)-Lactate. (S)-Lactate + 2 Ferricytochrome c <=> Pyruvate + 2 Ferrocytochrome c + 2 H+ (R00196, EC 1.1.2.3). Catalysed by L-lactate dehydrogenase (cytochrome): lldD (PtoMrB4_48850).
- Acetate <=> Acetyl-CoA. ATP + Acetate + CoA <=> ADP + Acetyl-CoA + Orthophosphate (R00229, EC 6.2.1.13). Catalysed by acetate---CoA ligase (ADP-forming): PtoMrB4_51020.
- Acetate <=> Acetyl adenylate. ATP + Acetate <=> Diphosphate + Acetyl adenylate (R00316, EC 6.2.1.1). Catalysed by acetyl-CoA synthetase: PtoMrB4_27190, acsA1, acsA2.
- Acetyl adenylate <=> Acetyl-CoA. Acetyl adenylate + CoA <=> AMP + Acetyl-CoA (R00236, EC 6.2.1.1). Catalysed by acetyl-CoA synthetase: PtoMrB4_27190, acsA1, acsA2.
- Acetaldehyde <=> Acetate. Acetaldehyde + NADP+ + H2O <=> Acetate + NADPH + H+ (R00711, EC 1.2.1.-). Catalysed by aldehyde dehydrogenase: PtoMrB4_16710.
- Acetaldehyde <=> Phosphonoacetaldehyde. Phosphonoacetaldehyde + H2O <=> Acetaldehyde + Orthophosphate (R00747, EC 3.11.1.1). Catalysed by phosphonoacetaldehyde hydrolase: phnX_1 (PtoMrB4_09030), phnX_2 (PtoMrB4_27350).
- D-Ribose 1,5-bisphosphate <=> 5-Phospho-alpha-D-ribose 1-diphosphate. D-Ribose 1,5-bisphosphate + ATP <=> 5-Phospho-alpha-D-ribose 1-diphosphate + ADP (R06836, EC 2.7.4.23). Catalysed by ribose 1,5-bisphosphokinase: phnN (PtoMrB4_41550).
- (S)-Lactate <=> Lactoyl-CoA. Lactoyl-CoA + Propanoate <=> (S)-Lactate + Propanoyl-CoA (R01449, EC 2.8.3.1). Catalysed by propionate CoA-transferase: PtoMrB4_05790.
- Methylglyoxal <=> Pyruvate. Methylglyoxal + NAD+ + H2O <=> Pyruvate + NADH + H+ (R00203, EC 1.2.1.22). Catalysed by lactaldehyde dehydrogenase / glycolaldehyde dehydrogenase: aldA.
- Acetyl phosphate <=> Acetate. Acetyl phosphate + H2O <=> Acetate + Orthophosphate (R00317, EC 3.6.1.7). Catalysed by acylphosphatase: acyP (PtoMrB4_42700).
- Pyruvate <=> Acetyl-CoA. Pyruvate + CoA + NAD+ <=> Acetyl-CoA + CO2 + NADH + H+ (R00209, EC 1.2.1.104). Catalysed by pyruvate dehydrogenase E1 component: PtoMrB4_51470; dihydrolipoyl dehydrogenase: lpdG; pyruvate dehydrogenase E2 component (dihydrolipoyllysine-residue acetyltransferase): PtoMrB4_34320, aceF (PtoMrB4_51480).
- Pyruvate <=> (R)-Lactate. (R)-Lactate + NAD+ <=> Pyruvate + NADH + H+ (R00704, EC 1.1.1.28). Catalysed by D-lactate dehydrogenase: ldhA (PtoMrB4_43010).
- Pyruvate <=> L-Cysteine. L-Cysteine + H2O <=> Hydrogen sulfide + Pyruvate + Ammonia (R00782, EC 4.4.1.13, 4.4.1.28). Catalysed by cysteine-S-conjugate beta-lyase: metC; L-cysteine desulfidase: PtoMrB4_14680.
- L-Cystine <=> Thiocysteine. L-Cystine + H2O <=> Pyruvate + Ammonia + Thiocysteine (R02408, EC 4.4.1.13). Catalysed by cysteine-S-conjugate beta-lyase: metC.
- L-Cysteate <=> 3-Sulfopyruvate. L-Cysteate + 2-Oxoglutarate <=> 3-Sulfopyruvate + L-Glutamate (R02433, EC 2.6.1.1). Catalysed by aspartate aminotransferase: phhC.
- D-Alanine <=> D-Alanyl-D-alanine. ATP + 2 D-Alanine <=> ADP + Orthophosphate + D-Alanyl-D-alanine (R01150, EC 6.3.2.4). Catalysed by D-alanine-D-alanine ligase: ddlB (PtoMrB4_12480).
- Pyruvate <=> Mercaptopyruvate. Mercaptopyruvate + Thioredoxin <=> Hydrogen sulfide + Pyruvate + Thioredoxin disulfide (R03105, EC 2.8.1.2). Catalysed by thiosulfate/3-mercaptopyruvate sulfurtransferase: sseA (PtoMrB4_40580), rhdA (PtoMrB4_50790).
- L-Cysteine <=> D-Cysteine (R00903, EC 5.1.1.10). Catalysed by amino-acid racemase: PtoMrB4_51650.
- D-Cysteine <=> Pyruvate. D-Cysteine + H2O <=> Hydrogen sulfide + Ammonia + Pyruvate (R01874, EC 4.4.1.15). Catalysed by D-cysteine desulfhydrase: PtoMrB4_53920.
- 3-Sulfinylpyruvate <=> 3-Sulfino-L-alanine. 3-Sulfino-L-alanine + 2-Oxoglutarate <=> 3-Sulfinylpyruvate + L-Glutamate (R02619, EC 2.6.1.1). Catalysed by aspartate aminotransferase: phhC.
- L-Cysteine + [Enzyme]-cysteine <=> [Enzyme]-S-sulfanylcysteine. [Enzyme]-cysteine + L-Cysteine <=> [Enzyme]-S-sulfanylcysteine + L-Alanine (R07460, EC 2.8.1.7). Catalysed by cysteine desulfurase: iscS (PtoMrB4_45550).
- Mercaptopyruvate <=> L-Cysteine. L-Cysteine + 2-Oxoglutarate <=> Mercaptopyruvate + Glutamate (R00896, EC 2.6.1.1). Catalysed by aspartate aminotransferase: phhC.
- Phosphoenolpyruvate <=> Pyruvate. Nucleoside triphosphate + Pyruvate <=> NDP + Phosphoenolpyruvate (R02320, EC 2.7.1.40). Catalysed by pyruvate kinase: pykA, pykF.
- Oxaloacetate <=> L-Aspartate. L-Aspartate + H2O + Oxygen <=> Oxaloacetate + Ammonia + Hydrogen peroxide (R00357, EC 1.4.3.16). Catalysed by L-aspartate oxidase: nadB.
- Glyoxylate <=> Glycolate. Glycolate + NAD+ <=> Glyoxylate + NADH + H+ (R00717, EC 1.1.1.29). Catalysed by glycerate dehydrogenase: hprA.
- 2-Oxoglutarate <=> Succinyl-CoA. 2-Oxoglutarate + CoA + NAD+ <=> Succinyl-CoA + CO2 + NADH + H+ (R08549, EC 1.2.1.105). Catalysed by 2-oxoglutarate dehydrogenase E1 component: sucA; dihydrolipoyl dehydrogenase: lpdG; 2-oxoglutarate dehydrogenase E2 component (dihydrolipoamide succinyltransferase): sucB.
- D-Glutamate <=> D-Glutamine. D-Glutamine + H2O <=> D-Glutamate + Ammonia (R01579, EC 3.5.1.2). Catalysed by glutaminase: glsA.
- L-Glutamine <=> D-Glutamine (R00579, EC 5.1.1.10). Catalysed by amino-acid racemase: PtoMrB4_51650.
- 5'-Methylthioadenosine <=> 5'-S-Methyl-5'-thioinosine. 5'-Methylthioadenosine + H2O <=> 5'-S-Methyl-5'-thioinosine + Ammonia (R09660, EC 3.5.4.31). Catalysed by 5-methylthioadenosine/S-adenosylhomocysteine deaminase: PtoMrB4_38710.
- 5'-S-Methyl-5'-thioinosine <=> S-Methyl-5-thio-D-ribose 1-phosphate. 5'-S-Methyl-5'-thioinosine + Orthophosphate <=> Hypoxanthine + S-Methyl-5-thio-D-ribose 1-phosphate (R09668, EC 2.4.2.44). Catalysed by 5'-methylthioinosine phosphorylase: PtoMrB4_17380.
- Succinate semialdehyde <=> 2,4-Dihydroxyhept-2-enedioate. Succinate semialdehyde + Pyruvate <=> 2,4-Dihydroxyhept-2-enedioate (R01647, EC 4.1.2.52). Catalysed by 4-hydroxy-2-oxoheptanedioate aldolase: PtoMrB4_16730.
- 2-Methylpropanoyl-CoA <=> 2-Methylprop-2-enoyl-CoA. 2-Methylpropanoyl-CoA + Acceptor <=> 2-Methylprop-2-enoyl-CoA + Reduced acceptor (R02661, EC 1.3.8.1, 1.3.8.7). Catalysed by butyryl-CoA dehydrogenase: PtoMrB4_27220; acyl-CoA dehydrogenase: PtoMrB4_20080, PtoMrB4_32080, PtoMrB4_51030, PtoMrB4_51240.
- 2-Methylprop-2-enoyl-CoA <=> (S)-3-Hydroxyisobutyryl-CoA. 2-Methylprop-2-enoyl-CoA + H2O <=> (S)-3-Hydroxyisobutyryl-CoA (R04224, EC 4.2.1.17). Catalysed by enoyl-CoA hydratase: paaF, PtoMrB4_44000; 3-hydroxyacyl-CoA dehydrogenase / enoyl-CoA hydratase / 3-hydroxybutyryl-CoA epimerase: PtoMrB4_20700; 3-hydroxyacyl-CoA dehydrogenase / enoyl-CoA hydratase / 3-hydroxybutyryl-CoA epimerase / enoyl-CoA isomerase: fadB.
- (S)-Methylmalonate semialdehyde <=> Propanoyl-CoA. (S)-Methylmalonate semialdehyde + CoA + NAD+ <=> Propanoyl-CoA + CO2 + NADH + H+ (R00935, EC 1.2.1.27). Catalysed by malonate-semialdehyde dehydrogenase (acetylating) / methylmalonate-semialdehyde dehydrogenase: PtoMrB4_24490, bauC.
- (S)-Methylmalonate semialdehyde <=> L-3-Aminoisobutanoate. L-Alanine + (S)-Methylmalonate semialdehyde <=> Pyruvate + L-3-Aminoisobutanoate (R04187, EC 2.6.1.18). Catalysed by beta-alanine--pyruvate transaminase: bauA.
- 2-Methylpropanoyl-CoA <=> [Dihydrolipoyllysine-residue (2-methylpropanoyl)transferase] S-(2-methylpropanoyl)dihydrolipoyllysine. 2-Methylpropanoyl-CoA + Enzyme N6-(dihydrolipoyl)lysine <=> CoA + [Dihydrolipoyllysine-residue (2-methylpropanoyl)transferase] S-(2-methylpropanoyl)dihydrolipoyllysine (R02662, EC 2.3.1.168). Catalysed by 2-oxoisovalerate dehydrogenase E2 component (dihydrolipoyl transacylase): PtoMrB4_46550.
- D-Phenylalanine <=> Phenylpyruvate. D-Phenylalanine + H2O + Quinone <=> Phenylpyruvate + Ammonia + Hydroquinone (R01374, EC 1.4.5.1). Catalysed by D-amino-acid dehydrogenase: dadA (PtoMrB4_01750).
- Phenylpyruvate <=> 2-Hydroxyphenylacetate. Phenylpyruvate + Oxygen <=> 2-Hydroxyphenylacetate + CO2 (R01372, EC 1.13.11.27). Catalysed by 4-hydroxyphenylpyruvate dioxygenase: PtoMrB4_33480.
- 2-Phenylacetamide <=> Phenylacetic acid. 2-Phenylacetamide + H2O <=> Phenylacetic acid + Ammonia (R02540, EC 3.5.1.4). Catalysed by amidase: PtoMrB4_02460, PtoMrB4_13140, PtoMrB4_25830, PtoMrB4_45760.
- Phenylacetic acid <=> Phenylacetaldehyde. Phenylacetaldehyde + NAD+ + H2O <=> Phenylacetic acid + NADH + H+ (R02536, EC 1.2.1.39). Catalysed by phenylacetaldehyde dehydrogenase: PtoMrB4_25220, feaB (PtoMrB4_39720).
- L-Phenylalanine <=> 2-Phenylacetamide. L-Phenylalanine + Oxygen <=> 2-Phenylacetamide + CO2 (R00698, EC 1.11.1.21). Catalysed by catalase-peroxidase: katG (PtoMrB4_06880).
- L-Phenylalanine <=> L-Tyrosine. Tetrahydrobiopterin + L-Phenylalanine + Oxygen <=> Dihydrobiopterin + L-Tyrosine + H2O (R01795, EC 1.14.16.1). Catalysed by phenylalanine-4-hydroxylase: phhA (PtoMrB4_41850).
- (S)-4-Hydroxymandelate <=> 4-Hydroxyphenylglyoxylate. (S)-4-Hydroxymandelate + Oxygen <=> 4-Hydroxyphenylglyoxylate + Hydrogen peroxide (R06633, EC 1.1.3.46). Catalysed by 4-hydroxymandelate oxidase: PtoMrB4_11440.
